Pathway: Biosynthesis of secondary metabolites - Pengzhenrongella sicca (part 1 of 3)
KEGG pathway psic01110
Organism: Pengzhenrongella sicca (Prokaryotes > Bacteria > Actinomycetota > Pengzhenrongella)
Genes are placed on KEGG's reference pathway by orthology. The organism may not use every step.
Class: Pathway map

## Valine/isoleucine biosynthesis, pyruvate => valine / 2-oxobutanoate => isoleucine (module M00019, complete in this genome)
Step 1: Pyruvate <=> (S)-2-Acetolactate. (S)-2-Acetolactate + CO2 <=> 2 Pyruvate (R00226, EC 2.2.1.6). Catalysed by acetolactate synthase I/II/III large subunit: J4E96_15235; acetolactate synthase I/III small subunit: ilvN (J4E96_15230).
Step 2: (S)-2-Acetolactate <=> 3-Hydroxy-3-methyl-2-oxobutanoic acid (R05071, EC 1.1.1.86). Catalysed by ketol-acid reductoisomerase: ilvC (J4E96_15225).
Step 3: 3-Hydroxy-3-methyl-2-oxobutanoic acid <=> (R)-2,3-Dihydroxy-3-methylbutanoate. (R)-2,3-Dihydroxy-3-methylbutanoate + NADP+ <=> 3-Hydroxy-3-methyl-2-oxobutanoic acid + NADPH + H+ (R04440, EC 1.1.1.86). Catalysed by ketol-acid reductoisomerase: ilvC.
  Alternative to steps 2-3: (S)-2-Acetolactate => (R)-2,3-Dihydroxy-3-methylbutanoate. (R)-2,3-Dihydroxy-3-methylbutanoate + NADP+ <=> (S)-2-Acetolactate + NADPH + H+ (R04439, EC 1.1.1.86). Catalysed by ketol-acid reductoisomerase: ilvC.
Step 4: (R)-2,3-Dihydroxy-3-methylbutanoate <=> 3-Methyl-2-oxobutanoic acid. (R)-2,3-Dihydroxy-3-methylbutanoate <=> 3-Methyl-2-oxobutanoic acid + H2O (R04441, EC 4.2.1.9). Catalysed by dihydroxy-acid dehydratase: ilvD (J4E96_15255).
Step 5: 3-Methyl-2-oxobutanoic acid <=> L-Valine. L-Valine + 2-Oxoglutarate <=> 3-Methyl-2-oxobutanoic acid + L-Glutamate (R01214, EC 2.6.1.42). Catalysed by branched-chain amino acid aminotransferase: J4E96_11650, J4E96_15210.
Step 6: New starting compound: 2-Oxobutanoate <=> (S)-2-Aceto-2-hydroxybutanoate. Pyruvate + 2-Oxobutanoate <=> (S)-2-Aceto-2-hydroxybutanoate + CO2 (R08648, EC 2.2.1.6). Catalysed by acetolactate synthase I/II/III large subunit: J4E96_15235; acetolactate synthase I/III small subunit: ilvN.
Step 7: (S)-2-Aceto-2-hydroxybutanoate <=> (R)-3-Hydroxy-3-methyl-2-oxopentanoate (R05069, EC 1.1.1.86). Catalysed by ketol-acid reductoisomerase: ilvC.
Step 8: (R)-3-Hydroxy-3-methyl-2-oxopentanoate <=> (R)-2,3-Dihydroxy-3-methylpentanoate. (R)-2,3-Dihydroxy-3-methylpentanoate + NADP+ <=> (R)-3-Hydroxy-3-methyl-2-oxopentanoate + NADPH + H+ (R05068, EC 1.1.1.86). Catalysed by ketol-acid reductoisomerase: ilvC.
Step 9: (R)-2,3-Dihydroxy-3-methylpentanoate <=> (S)-3-Methyl-2-oxopentanoic acid. (R)-2,3-Dihydroxy-3-methylpentanoate <=> (S)-3-Methyl-2-oxopentanoic acid + H2O (R05070, EC 4.2.1.9). Catalysed by dihydroxy-acid dehydratase: ilvD.
Step 10: (S)-3-Methyl-2-oxopentanoic acid <=> L-Isoleucine. L-Isoleucine + 2-Oxoglutarate <=> (S)-3-Methyl-2-oxopentanoic acid + L-Glutamate (R02199, EC 2.6.1.42). Catalysed by branched-chain amino acid aminotransferase: J4E96_11650, J4E96_15210.

## Histidine biosynthesis, PRPP => histidine (module M00026, complete in this genome)
Step 1: 5-Phospho-alpha-D-ribose 1-diphosphate <=> 1-(5-Phospho-D-ribosyl)-ATP. 1-(5-Phospho-D-ribosyl)-ATP + Diphosphate <=> ATP + 5-Phospho-alpha-D-ribose 1-diphosphate (R01071, EC 2.4.2.17). Catalysed by ATP phosphoribosyltransferase: J4E96_10365.
Step 2: 1-(5-Phospho-D-ribosyl)-ATP <=> Phosphoribosyl-AMP. 1-(5-Phospho-D-ribosyl)-ATP + H2O <=> Phosphoribosyl-AMP + Diphosphate (R04035, EC 3.6.1.31). Catalysed by phosphoribosyl-ATP pyrophosphohydrolase: J4E96_10360.
Step 3: Phosphoribosyl-AMP <=> 5-(5-Phospho-D-ribosylaminoformimino)-1-(5-phosphoribosyl)-imidazole-4-carboxamide. Phosphoribosyl-AMP + H2O <=> 5-(5-Phospho-D-ribosylaminoformimino)-1-(5-phosphoribosyl)-imidazole-4-carboxamide (R04037, EC 3.5.4.19). Catalysed by phosphoribosyl-AMP cyclohydrolase: hisI (J4E96_07560).
Step 4: 5-(5-Phospho-D-ribosylaminoformimino)-1-(5-phosphoribosyl)-imidazole-4-carboxamide <=> N-(5'-Phospho-D-1'-ribulosylformimino)-5-amino-1-(5''-phospho-D-ribosyl)-4-imidazolecarboxamide (R04640, EC 5.3.1.16). Catalysed by phosphoribosyl isomerase A: priA (J4E96_06890).
Step 5: N-(5'-Phospho-D-1'-ribulosylformimino)-5-amino-1-(5''-phospho-D-ribosyl)-4-imidazolecarboxamide <=> D-erythro-1-(Imidazol-4-yl)glycerol 3-phosphate. N-(5'-Phospho-D-1'-ribulosylformimino)-5-amino-1-(5''-phospho-D-ribosyl)-4-imidazolecarboxamide + L-Glutamine <=> D-erythro-1-(Imidazol-4-yl)glycerol 3-phosphate + 1-(5'-Phosphoribosyl)-5-amino-4-imidazolecarboxamide + L-Glutamate (R04558, EC 4.3.2.10). Catalysed by imidazole glycerol-phosphate synthase subunit HisF: hisF (J4E96_07540); imidazole glycerol-phosphate synthase subunit HisH: hisH (J4E96_06885).
Step 6: D-erythro-1-(Imidazol-4-yl)glycerol 3-phosphate <=> 3-(Imidazol-4-yl)-2-oxopropyl phosphate. D-erythro-1-(Imidazol-4-yl)glycerol 3-phosphate <=> 3-(Imidazol-4-yl)-2-oxopropyl phosphate + H2O (R03457, EC 4.2.1.19). Catalysed by imidazoleglycerol-phosphate dehydratase: hisB (J4E96_06875).
Step 7: 3-(Imidazol-4-yl)-2-oxopropyl phosphate <=> L-Histidinol phosphate. L-Histidinol phosphate + 2-Oxoglutarate <=> 3-(Imidazol-4-yl)-2-oxopropyl phosphate + L-Glutamate (R03243, EC 2.6.1.9). Catalysed by histidinol-phosphate aminotransferase: J4E96_06870, hisC (J4E96_19665).
Step 8: L-Histidinol phosphate <=> L-Histidinol. L-Histidinol phosphate + H2O <=> L-Histidinol + Orthophosphate (R03013, EC 3.1.3.15). Catalysed by histidinol-phosphatase: hisN (J4E96_04630).
Step 9: L-Histidinol <=> L-Histidinal. L-Histidinol + NAD+ <=> L-Histidinal + NADH + H+ (R03012, EC 1.1.1.23). Catalysed by histidinol dehydrogenase: hisD (J4E96_06835).
Step 10: L-Histidinal <=> L-Histidine. L-Histidinal + H2O + NAD+ <=> L-Histidine + NADH + H+ (R01163, EC 1.1.1.23). Catalysed by histidinol dehydrogenase: hisD.

## Siroheme biosynthesis, glutamyl-tRNA => siroheme (module M00846, complete in this genome)
Step 1: L-Glutamyl-tRNA(Glu) <=> (S)-4-Amino-5-oxopentanoate. L-Glutamyl-tRNA(Glu) + NADPH + H+ <=> (S)-4-Amino-5-oxopentanoate + tRNA(Glu) + NADP+ (R04109, EC 1.2.1.70). Catalysed by glutamyl-tRNA reductase: J4E96_19715.
Step 2: (S)-4-Amino-5-oxopentanoate <=> 5-Aminolevulinate. 5-Aminolevulinate <=> (S)-4-Amino-5-oxopentanoate (R02272, EC 5.4.3.8). Catalysed by glutamate-1-semialdehyde 2,1-aminomutase: J4E96_03760, hemL (J4E96_19745).
Step 3: 5-Aminolevulinate <=> Porphobilinogen. 2 5-Aminolevulinate <=> Porphobilinogen + 2 H2O (R00036, EC 4.2.1.24). Catalysed by porphobilinogen synthase: hemB (J4E96_19740).
Step 4: Porphobilinogen <=> Hydroxymethylbilane. 4 Porphobilinogen + H2O <=> Hydroxymethylbilane + 4 Ammonia (R00084, EC 2.5.1.61). Catalysed by hydroxymethylbilane synthase: hemC (J4E96_19730).
Step 5: Hydroxymethylbilane <=> Uroporphyrinogen III. Hydroxymethylbilane <=> Uroporphyrinogen III + H2O (R03165, EC 4.2.1.75). Catalysed by uroporphyrinogen-III synthase: J4E96_12760; uroporphyrinogen III methyltransferase / synthase: J4E96_19735.
Step 6: Uroporphyrinogen III <=> Precorrin 2. 2 S-Adenosyl-L-methionine + Uroporphyrinogen III <=> 2 S-Adenosyl-L-homocysteine + Precorrin 2 (R03194, EC 2.1.1.107). Catalysed by uroporphyrin-III C-methyltransferase / precorrin-2 dehydrogenase / sirohydrochlorin ferrochelatase: cobA (J4E96_02625), cobA (J4E96_12755); uroporphyrinogen III methyltransferase / synthase: J4E96_19735.
Step 7: Precorrin 2 <=> Sirohydrochlorin. Precorrin 2 + NAD+ <=> Sirohydrochlorin + NADH + H+ (R03947, EC 1.3.1.76). Catalysed by uroporphyrin-III C-methyltransferase / precorrin-2 dehydrogenase / sirohydrochlorin ferrochelatase: cobA.
Step 8: Sirohydrochlorin <=> Siroheme. Siroheme + 2 H+ <=> Fe2+ + Sirohydrochlorin (R02864, EC 4.99.1.4). Catalysed by uroporphyrin-III C-methyltransferase / precorrin-2 dehydrogenase / sirohydrochlorin ferrochelatase: cobA.

## Glyoxylate cycle (module M00012, complete in this genome)
Step 1: Acetyl-CoA + Oxaloacetate <=> Citrate. Citrate + CoA <=> Acetyl-CoA + H2O + Oxaloacetate (R00351, EC 2.3.3.1, 2.3.3.5). Catalysed by citrate synthase: J4E96_15990, J4E96_16305.
Step 2: Citrate <=> cis-Aconitate. Citrate <=> cis-Aconitate + H2O (R01325, EC 4.2.1.3). Catalysed by aconitate hydratase: J4E96_13185.
Step 3: cis-Aconitate <=> Isocitrate. Isocitrate <=> cis-Aconitate + H2O (R01900, EC 4.2.1.3). Catalysed by aconitate hydratase: J4E96_13185.
Step 4: Isocitrate <=> Glyoxylate. Isocitrate <=> Succinate + Glyoxylate (R00479, EC 4.1.3.1). Catalysed by isocitrate/methylisocitrate lyase: aceA (J4E96_00165).
Step 5: Acetyl-CoA + Glyoxylate <=> (S)-Malate. (S)-Malate + CoA <=> Acetyl-CoA + H2O + Glyoxylate (R00472, EC 2.3.3.9). Catalysed by malate synthase: J4E96_00170.
Step 6: (S)-Malate <=> Oxaloacetate. (S)-Malate + NAD+ <=> Oxaloacetate + NADH + H+ (R00342, EC 1.1.1.37). Catalysed by malate dehydrogenase: J4E96_02845, J4E96_08380.

## Threonine biosynthesis, aspartate => homoserine => threonine (module M00018, complete in this genome)
Step 1: L-Aspartate <=> 4-Phospho-L-aspartate. ATP + L-Aspartate <=> ADP + 4-Phospho-L-aspartate (R00480, EC 2.7.2.4). Catalysed by aspartate kinase: J4E96_18420.
Step 2: 4-Phospho-L-aspartate <=> L-Aspartate 4-semialdehyde. L-Aspartate 4-semialdehyde + Orthophosphate + NADP+ <=> 4-Phospho-L-aspartate + NADPH + H+ (R02291, EC 1.2.1.11). Catalysed by aspartate-semialdehyde dehydrogenase: J4E96_18415.
Step 3: L-Aspartate 4-semialdehyde <=> L-Homoserine. L-Homoserine + NAD+ <=> L-Aspartate 4-semialdehyde + NADH + H+ (R01773, EC 1.1.1.3). Catalysed by homoserine dehydrogenase: J4E96_15670. Alternatively: L-Homoserine + NADP+ <=> L-Aspartate 4-semialdehyde + NADPH + H+ (R01775, EC 1.1.1.3). Catalysed by homoserine dehydrogenase: J4E96_15670.
Step 4: L-Homoserine <=> O-Phospho-L-homoserine. ATP + L-Homoserine <=> ADP + O-Phospho-L-homoserine (R01771, EC 2.7.1.39). Catalysed by homoserine kinase: J4E96_15660.
Step 5: O-Phospho-L-homoserine <=> L-Threonine. O-Phospho-L-homoserine + H2O <=> L-Threonine + Orthophosphate (R01466, EC 4.2.3.1). Catalysed by threonine synthase: J4E96_15665.

## Ornithine-ammonia cycle (module M00978, complete in this genome)
Step 1: Ammonia <=> L-Glutamine. ATP + L-Glutamate + Ammonia <=> ADP + Orthophosphate + L-Glutamine (R00253, EC 6.3.1.2). Catalysed by glutamine synthetase: glnA (J4E96_13615), glnA (J4E96_13645).
Step 2: L-Glutamine <=> Carbamoyl phosphate. 2 ATP + L-Glutamine + HCO3- + H2O <=> 2 ADP + Orthophosphate + L-Glutamate + Carbamoyl phosphate (R00575, EC 6.3.5.5). Catalysed by carbamoyl-phosphate synthase large subunit: carB (J4E96_10275); carbamoyl-phosphate synthase small subunit: carA (J4E96_10270).
Step 3: Carbamoyl phosphate <=> L-Citrulline. Carbamoyl phosphate + L-Ornithine <=> Orthophosphate + L-Citrulline (R01398, EC 2.1.3.3). Catalysed by ornithine carbamoyltransferase: argF (J4E96_07035).
Step 4: L-Citrulline <=> N-(L-Arginino)succinate. ATP + L-Citrulline + L-Aspartate <=> AMP + Diphosphate + N-(L-Arginino)succinate (R01954, EC 6.3.4.5). Catalysed by argininosuccinate synthase: J4E96_07045.
Step 5: N-(L-Arginino)succinate <=> L-Arginine. N-(L-Arginino)succinate <=> Fumarate + L-Arginine (R01086, EC 4.3.2.1). Catalysed by argininosuccinate lyase: argH (J4E96_07050).
Step 6: L-Arginine <=> CO2 + Ammonia. L-Arginine + 2 H2O <=> L-Ornithine + CO2 + 2 Ammonia (R13308, EC 3.5.3.27). Catalysed by arginine dihydrolase: J4E96_16890.

## Pantothenate biosynthesis, valine/L-aspartate => pantothenate (module M00119, complete in this genome)
Step 1: L-Valine <=> 3-Methyl-2-oxobutanoic acid. Reaction R01214 (J4E96_11650, J4E96_15210), as in step 5 of module M00019.
Step 2: 3-Methyl-2-oxobutanoic acid <=> 2-Dehydropantoate. 5,10-Methylenetetrahydrofolate + 3-Methyl-2-oxobutanoic acid + H2O <=> Tetrahydrofolate + 2-Dehydropantoate (R01226, EC 2.1.2.11). Catalysed by 3-methyl-2-oxobutanoate hydroxymethyltransferase: panB (J4E96_13655).
Step 3: 2-Dehydropantoate <=> (R)-Pantoate. (R)-Pantoate + NADP+ <=> 2-Dehydropantoate + NADPH + H+ (R02472, EC 1.1.1.169). Catalysed by 2-dehydropantoate 2-reductase: J4E96_07970.
Step 4: New starting compound: L-Aspartate <=> beta-Alanine. L-Aspartate <=> beta-Alanine + CO2 (R00489, EC 4.1.1.11). Catalysed by aspartate 1-decarboxylase: J4E96_01745.
Step 5: (R)-Pantoate + beta-Alanine <=> Pantothenate. ATP + (R)-Pantoate + beta-Alanine <=> AMP + Diphosphate + Pantothenate (R02473, EC 6.3.2.1). Catalysed by pantoate--beta-alanine ligase: J4E96_01740.

## Leucine biosynthesis, 2-oxoisovalerate => 2-oxoisocaproate (module M00432, complete in this genome)
Step 1: 3-Methyl-2-oxobutanoic acid + Acetyl-CoA <=> alpha-Isopropylmalate. alpha-Isopropylmalate + CoA <=> Acetyl-CoA + 3-Methyl-2-oxobutanoic acid + H2O (R01213, EC 2.3.3.13). Catalysed by 2-isopropylmalate synthase: leuA (J4E96_13965), J4E96_15205.
Step 2: alpha-Isopropylmalate <=> (2R,3S)-3-Isopropylmalate. alpha-Isopropylmalate <=> 2-Isopropylmaleate + H2O (R03968, EC 4.2.1.33). Catalysed by 3-isopropylmalate/(R)-2-methylmalate dehydratase large subunit: leuC (J4E96_15095); 3-isopropylmalate/(R)-2-methylmalate dehydratase small subunit: leuD (J4E96_15090). Then: (2R,3S)-3-Isopropylmalate <=> 2-Isopropylmaleate + H2O (R04001, EC 4.2.1.33). Catalysed by 3-isopropylmalate/(R)-2-methylmalate dehydratase large subunit: leuC; 3-isopropylmalate/(R)-2-methylmalate dehydratase small subunit: leuD.
Step 3: (2R,3S)-3-Isopropylmalate => 4-Methyl-2-oxopentanoate. (2R,3S)-3-Isopropylmalate + NAD+ <=> (2S)-2-Isopropyl-3-oxosuccinate + NADH + H+ (R04426, EC 1.1.1.85). Catalysed by 3-isopropylmalate dehydrogenase: J4E96_15215. Then: 4-Methyl-2-oxopentanoate + CO2 <=> (2S)-2-Isopropyl-3-oxosuccinate (R01652). Non-enzymatic.

## dTDP-L-Rha biosynthesis, Glc-1P => dTDP-L-Rha (module M00793, complete in this genome)
Step 1: D-Glucose 1-phosphate <=> dTDP-glucose. dTTP + D-Glucose 1-phosphate <=> Diphosphate + dTDP-glucose (R02328, EC 2.7.7.24). Catalysed by glucose-1-phosphate thymidylyltransferase: rfbA (J4E96_04385).
Step 2: dTDP-glucose <=> dTDP-4-oxo-6-deoxy-D-glucose. dTDP-glucose <=> dTDP-4-oxo-6-deoxy-D-glucose + H2O (R06513, EC 4.2.1.46). Catalysed by dTDP-glucose 4,6-dehydratase: rfbB (J4E96_04240).
Step 3: dTDP-4-oxo-6-deoxy-D-glucose <=> dTDP-4-dehydro-beta-L-rhamnose (R06514, EC 5.1.3.13). Catalysed by dTDP-4-dehydrorhamnose 3,5-epimerase: J4E96_04375.
Step 4: dTDP-4-dehydro-beta-L-rhamnose <=> dTDP-L-rhamnose. dTDP-L-rhamnose + NADP+ <=> dTDP-4-dehydro-beta-L-rhamnose + NADPH + H+ (R02777, EC 1.1.1.133). Catalysed by dTDP-4-dehydrorhamnose reductase: rfbD (J4E96_04380), J4E96_18680.

## Cysteine biosynthesis, serine => cysteine (module M00021, complete in this genome)
Step 1: L-Serine <=> O-Acetyl-L-serine. L-Serine + Acetyl-CoA <=> O-Acetyl-L-serine + CoA (R00586, EC 2.3.1.30). Catalysed by serine O-acetyltransferase: J4E96_00825, cysE (J4E96_05590), J4E96_17300, J4E96_18690.
Step 2: O-Acetyl-L-serine + Hydrogen sulfide <=> L-Cysteine. O-Acetyl-L-serine + Hydrogen sulfide <=> L-Cysteine + Acetate (R00897, EC 2.5.1.47). Catalysed by cysteine synthase: cysK (J4E96_05595).

## Heme biosynthesis, plants and bacteria, glutamate => heme (module M00121, partly present)
Step 1: L-Glutamate <=> L-Glutamyl-tRNA(Glu). tRNA(Glu) + L-Glutamate + ATP <=> L-Glutamyl-tRNA(Glu) + Diphosphate + AMP (R05578, EC 6.1.1.17). Catalysed by glutamyl-tRNA synthetase: J4E96_15120.
Step 2: L-Glutamyl-tRNA(Glu) <=> (S)-4-Amino-5-oxopentanoate. Reaction R04109 (J4E96_19715), as in step 1 of module M00846.
Step 3: (S)-4-Amino-5-oxopentanoate <=> 5-Aminolevulinate. Reaction R02272 (J4E96_03760, hemL), as in step 2 of module M00846.
Step 4: 5-Aminolevulinate <=> Porphobilinogen. Reaction R00036 (hemB), as in step 3 of module M00846.
Step 5: Porphobilinogen <=> Hydroxymethylbilane. Reaction R00084 (hemC), as in step 4 of module M00846.
Step 6: Hydroxymethylbilane <=> Uroporphyrinogen III. Reaction R03165 (J4E96_12760, J4E96_19735), as in step 5 of module M00846.
Step 7: Uroporphyrinogen III <=> Coproporphyrinogen III. Uroporphyrinogen III <=> Coproporphyrinogen III + 4 CO2 (R03197, EC 4.1.1.37). Catalysed by uroporphyrinogen decarboxylase: hemE (J4E96_19720).
Step 8: Coproporphyrinogen III <=> Protoporphyrinogen IX. Reaction R03220 or R06895. No gene is listed for this step.
Step 9: Protoporphyrinogen IX <=> Protoporphyrin. Protoporphyrinogen IX + 3 Oxygen <=> Protoporphyrin + 3 Hydrogen peroxide (R03222, EC 1.3.3.4). Catalysed by protoporphyrinogen/coproporphyrinogen III oxidase: J4E96_19725. Alternatively: Protoporphyrinogen IX + 3 Quinone <=> Protoporphyrin + 3 Hydroquinone (R09489, EC 1.3.5.3). Catalysed by menaquinone-dependent protoporphyrinogen oxidase: J4E96_04090, J4E96_13595.
Step 10: Protoporphyrin <=> Heme. Protoporphyrin + Fe2+ <=> Heme + 2 H+ (R00310, EC 4.98.1.1). Catalysed by protoporphyrin/coproporphyrin ferrochelatase: J4E96_04095.

## Riboflavin biosynthesis, plants and bacteria, GTP => riboflavin/FMN/FAD (module M00125, partly present)
Step 1: GTP <=> 2,5-Diamino-6-(5-phospho-D-ribosylamino)pyrimidin-4(3H)-one. GTP + 4 H2O <=> Formate + 2,5-Diamino-6-(5-phospho-D-ribosylamino)pyrimidin-4(3H)-one + 2 Orthophosphate (R00425, EC 3.5.4.25). Catalysed by 3,4-dihydroxy 2-butanone 4-phosphate synthase / GTP cyclohydrolase II: ribB (J4E96_10345).
Step 2: 2,5-Diamino-6-(5-phospho-D-ribosylamino)pyrimidin-4(3H)-one <=> 5-Amino-6-(5'-phosphoribosylamino)uracil. 2,5-Diamino-6-(5-phospho-D-ribosylamino)pyrimidin-4(3H)-one + H2O <=> 5-Amino-6-(5'-phosphoribosylamino)uracil + Ammonia (R03459, EC 3.5.4.26). Catalysed by diaminohydroxyphosphoribosylaminopyrimidine deaminase / 5-amino-6-(5-phosphoribosylamino)uracil reductase: ribD (J4E96_10335).
Step 3: 5-Amino-6-(5'-phosphoribosylamino)uracil <=> 5-Amino-6-(5'-phospho-D-ribitylamino)uracil. 5-Amino-6-(5'-phospho-D-ribitylamino)uracil + NADP+ <=> 5-Amino-6-(5'-phosphoribosylamino)uracil + NADPH + H+ (R03458, EC 1.1.1.193). Catalysed by diaminohydroxyphosphoribosylaminopyrimidine deaminase / 5-amino-6-(5-phosphoribosylamino)uracil reductase: ribD.
Step 4: 5-Amino-6-(5'-phospho-D-ribitylamino)uracil <=> 5-Amino-6-(1-D-ribitylamino)uracil. Reaction R07280. No gene is listed for this step.
Step 5: New starting compound: D-Ribulose 5-phosphate <=> L-3,4-Dihydroxybutan-2-one 4-phosphate. D-Ribulose 5-phosphate <=> L-3,4-Dihydroxybutan-2-one 4-phosphate + Formate (R07281, EC 4.1.99.12). Catalysed by 3,4-dihydroxy 2-butanone 4-phosphate synthase / GTP cyclohydrolase II: ribB.
Step 6: 5-Amino-6-(1-D-ribitylamino)uracil + L-3,4-Dihydroxybutan-2-one 4-phosphate <=> 6,7-Dimethyl-8-(D-ribityl)lumazine. 5-Amino-6-(1-D-ribitylamino)uracil + L-3,4-Dihydroxybutan-2-one 4-phosphate <=> 6,7-Dimethyl-8-(D-ribityl)lumazine + 2 H2O + Orthophosphate (R04457, EC 2.5.1.78). Catalysed by 6,7-dimethyl-8-ribityllumazine synthase: J4E96_10350.
Step 7: 6,7-Dimethyl-8-(D-ribityl)lumazine <=> Riboflavin. 2 6,7-Dimethyl-8-(D-ribityl)lumazine <=> Riboflavin + 5-Amino-6-(1-D-ribitylamino)uracil (R00066, EC 2.5.1.9). Catalysed by riboflavin synthase: J4E96_10340.
Step 8: Riboflavin <=> FMN. ATP + Riboflavin <=> ADP + FMN (R00549, EC 2.7.1.26). Catalysed by riboflavin kinase / FMN adenylyltransferase: J4E96_06365.
Step 9: FMN <=> FAD. ATP + FMN <=> Diphosphate + FAD (R00161, EC 2.7.7.2). Catalysed by riboflavin kinase / FMN adenylyltransferase: J4E96_06365.

## C5 isoprenoid biosynthesis, non-mevalonate pathway (module M00096, partly present)
Step 1: D-Glyceraldehyde 3-phosphate + Pyruvate <=> 1-Deoxy-D-xylulose 5-phosphate. Pyruvate + D-Glyceraldehyde 3-phosphate <=> 1-Deoxy-D-xylulose 5-phosphate + CO2 (R05636, EC 2.2.1.7). Catalysed by 1-deoxy-D-xylulose-5-phosphate synthase: J4E96_13130.
Step 2: 1-Deoxy-D-xylulose 5-phosphate <=> 2-C-Methyl-D-erythritol 4-phosphate. 2-C-Methyl-D-erythritol 4-phosphate + NADP+ <=> 1-Deoxy-D-xylulose 5-phosphate + NADPH + H+ (R05688, EC 1.1.1.267). Catalysed by 1-deoxy-D-xylulose-5-phosphate reductoisomerase: J4E96_06230.
Step 3: 2-C-Methyl-D-erythritol 4-phosphate <=> 4-(Cytidine 5'-diphospho)-2-C-methyl-D-erythritol. 2-C-Methyl-D-erythritol 4-phosphate + CTP <=> 4-(Cytidine 5'-diphospho)-2-C-methyl-D-erythritol + Diphosphate (R05633, EC 2.7.7.60). Catalysed by 2-C-methyl-D-erythritol 4-phosphate cytidylyltransferase: ispD (J4E96_01885).
Step 4: 4-(Cytidine 5'-diphospho)-2-C-methyl-D-erythritol <=> 2-Phospho-4-(cytidine 5'-diphospho)-2-C-methyl-D-erythritol. 4-(Cytidine 5'-diphospho)-2-C-methyl-D-erythritol + ATP <=> 2-Phospho-4-(cytidine 5'-diphospho)-2-C-methyl-D-erythritol + ADP (R05634, EC 2.7.1.148). Catalysed by 4-diphosphocytidyl-2-C-methyl-D-erythritol kinase: J4E96_16560.
Step 5: 2-Phospho-4-(cytidine 5'-diphospho)-2-C-methyl-D-erythritol <=> 2-C-Methyl-D-erythritol 2,4-cyclodiphosphate. 2-Phospho-4-(cytidine 5'-diphospho)-2-C-methyl-D-erythritol <=> 2-C-Methyl-D-erythritol 2,4-cyclodiphosphate + CMP (R05637, EC 4.6.1.12). Catalysed by 2-C-methyl-D-erythritol 2,4-cyclodiphosphate synthase: J4E96_01890.
Step 6: 2-C-Methyl-D-erythritol 2,4-cyclodiphosphate <=> 1-Hydroxy-2-methyl-2-butenyl 4-diphosphate. 2-C-Methyl-D-erythritol 2,4-cyclodiphosphate + 2 Reduced ferredoxin <=> 1-Hydroxy-2-methyl-2-butenyl 4-diphosphate + H2O + 2 Oxidized ferredoxin (R08689, EC 1.17.7.1). Catalysed by (E)-4-hydroxy-3-methylbut-2-enyl-diphosphate synthase: ispG (J4E96_06295). Alternatively: 1-Hydroxy-2-methyl-2-butenyl 4-diphosphate + H2O + Oxidized flavodoxin <=> 2-C-Methyl-D-erythritol 2,4-cyclodiphosphate + Reduced flavodoxin (R10859, EC 1.17.7.3). Catalysed by (E)-4-hydroxy-3-methylbut-2-enyl-diphosphate synthase: ispG.
Step 7: 1-Hydroxy-2-methyl-2-butenyl 4-diphosphate <=> Isopentenyl diphosphate. 1-Hydroxy-2-methyl-2-butenyl 4-diphosphate + 2 Reduced ferredoxin + 2 H+ <=> Isopentenyl diphosphate + 2 Oxidized ferredoxin + H2O (R05884, EC 1.17.7.4). Catalysed by 4-hydroxy-3-methylbut-2-en-1-yl diphosphate reductase: J4E96_16155.
Step 8: Isopentenyl diphosphate <=> Dimethylallyl diphosphate. Reaction R01123. No gene is listed for this step.

## Lysine biosynthesis, DAP aminotransferase pathway, aspartate => lysine (module M00527, partly present)
Step 1: L-Aspartate <=> 4-Phospho-L-aspartate. Reaction R00480 (J4E96_18420), as in step 1 of module M00018.
Step 2: 4-Phospho-L-aspartate <=> L-Aspartate 4-semialdehyde. Reaction R02291 (J4E96_18415), as in step 2 of module M00018.
Step 3: L-Aspartate 4-semialdehyde <=> (2S,4S)-4-Hydroxy-2,3,4,5-tetrahydrodipicolinate. L-Aspartate 4-semialdehyde + Pyruvate <=> (2S,4S)-4-Hydroxy-2,3,4,5-tetrahydrodipicolinate + H2O (R10147, EC 4.3.3.7). Catalysed by 4-hydroxy-tetrahydrodipicolinate synthase: dapA (J4E96_06430).
Step 4: (2S,4S)-4-Hydroxy-2,3,4,5-tetrahydrodipicolinate <=> 2,3,4,5-Tetrahydrodipicolinate. 2,3,4,5-Tetrahydrodipicolinate + NAD+ + H2O <=> (2S,4S)-4-Hydroxy-2,3,4,5-tetrahydrodipicolinate + NADH + H+ (R04198, EC 1.17.1.8). Catalysed by 4-hydroxy-tetrahydrodipicolinate reductase: J4E96_06385. Alternatively: 2,3,4,5-Tetrahydrodipicolinate + NADP+ + H2O <=> (2S,4S)-4-Hydroxy-2,3,4,5-tetrahydrodipicolinate + NADPH + H+ (R04199, EC 1.17.1.8). Catalysed by 4-hydroxy-tetrahydrodipicolinate reductase: J4E96_06385.
Step 5: 2,3,4,5-Tetrahydrodipicolinate <=> LL-2,6-Diaminoheptanedioate. Reaction R07613. No gene is listed for this step.
Step 6: LL-2,6-Diaminoheptanedioate <=> meso-2,6-Diaminoheptanedioate (R02735, EC 5.1.1.7). Catalysed by diaminopimelate epimerase: J4E96_06555.
Step 7: meso-2,6-Diaminoheptanedioate <=> L-Lysine. meso-2,6-Diaminoheptanedioate <=> L-Lysine + CO2 (R00451, EC 4.1.1.20). Catalysed by diaminopimelate decarboxylase: lysA (J4E96_15675).

## Menaquinone biosynthesis, chorismate (+ polyprenyl-PP) => menaquinol (module M00116, partly present)
Step 1: Chorismate <=> Isochorismate (R01717, EC 5.4.4.2). Catalysed by menaquinone-specific isochorismate synthase: J4E96_17855.
Step 2: Isochorismate <=> 2-Succinyl-5-enolpyruvyl-6-hydroxy-3-cyclohexene-1-carboxylate. Isochorismate + 2-Oxoglutarate <=> 2-Succinyl-5-enolpyruvyl-6-hydroxy-3-cyclohexene-1-carboxylate + CO2 (R08165, EC 2.2.1.9). Catalysed by 2-succinyl-5-enolpyruvyl-6-hydroxy-3-cyclohexene-1-carboxylate synthase: menD (J4E96_17875).
Step 3: 2-Succinyl-5-enolpyruvyl-6-hydroxy-3-cyclohexene-1-carboxylate <=> (1R,6R)-6-Hydroxy-2-succinylcyclohexa-2,4-diene-1-carboxylate. Reaction R08166. No gene is listed for this step.
Step 4: (1R,6R)-6-Hydroxy-2-succinylcyclohexa-2,4-diene-1-carboxylate <=> 2-Succinylbenzoate. 2-Succinylbenzoate + H2O <=> (1R,6R)-6-Hydroxy-2-succinylcyclohexa-2,4-diene-1-carboxylate (R04031, EC 4.2.1.113). Catalysed by o-succinylbenzoate synthase: J4E96_17880.
Step 5: 2-Succinylbenzoate <=> 2-Succinylbenzoyl-CoA. ATP + 2-Succinylbenzoate + CoA <=> AMP + Diphosphate + 2-Succinylbenzoyl-CoA (R04030, EC 6.2.1.26). Catalysed by o-succinylbenzoate---CoA ligase: menE (J4E96_17900).
Step 6: 2-Succinylbenzoyl-CoA <=> 1,4-Dihydroxy-2-naphthoyl-CoA. 2-Succinylbenzoyl-CoA <=> 1,4-Dihydroxy-2-naphthoyl-CoA + H2O (R07263, EC 4.1.3.36). Catalysed by naphthoate synthase: J4E96_17885.
Step 7: 1,4-Dihydroxy-2-naphthoyl-CoA <=> 1,4-Dihydroxy-2-naphthoate. Reaction R07262. No gene is listed for this step.
Step 8: 1,4-Dihydroxy-2-naphthoate + all-trans-Polyprenyl diphosphate <=> Demethylmenaquinol. all-trans-Polyprenyl diphosphate + 1,4-Dihydroxy-2-naphthoate <=> Demethylmenaquinol + Diphosphate + CO2 (R10757, EC 2.5.1.74). Catalysed by 1,4-dihydroxy-2-naphthoate polyprenyltransferase: J4E96_17905.
Step 9: Demethylmenaquinol <=> Menaquinol. Demethylmenaquinol + S-Adenosyl-L-methionine <=> Menaquinol + S-Adenosyl-L-homocysteine (R09736, EC 2.1.1.163). Catalysed by demethylmenaquinone methyltransferase / 2-methoxy-6-polyprenyl-1,4-benzoquinol methylase: J4E96_17850.

## Shikimate pathway, phosphoenolpyruvate + erythrose-4P => chorismate (module M00022, partly present)
Step 1: Phosphoenolpyruvate + D-Erythrose 4-phosphate <=> 2-Dehydro-3-deoxy-D-arabino-heptonate 7-phosphate. Phosphoenolpyruvate + D-Erythrose 4-phosphate + H2O <=> 2-Dehydro-3-deoxy-D-arabino-heptonate 7-phosphate + Orthophosphate (R01826, EC 2.5.1.54). Catalysed by 3-deoxy-7-phosphoheptulonate synthase: J4E96_13340.
